A KEGG organism pathway
Organism: Carnobacterium sp. PL17GRE32 (Prokaryotes > Bacteria > Bacilli > Carnobacterium)
Derived from the reference map by orthology, which does not show that the pathway is active here.

[Genes]
- mfd (FPV25_05650): transcription-repair coupling factor [K03723; EC 5.6.2.4]
- uvrA (FPV25_02705): excinuclease ABC subunit UvrA [K03701]
- uvrB (FPV25_02330): excinuclease ABC subunit UvrB [K03702]
- uvrC (FPV25_05610): excinuclease ABC subunit UvrC [K03703]
- FPV25_02935: AAA family ATPase [K03657; EC 5.6.2.4]
- polA (FPV25_04875): DNA polymerase I [K02335; EC 2.7.7.7]
- ligA (FPV25_02940): NAD-dependent DNA ligase LigA [K01972; EC 6.5.1.2]

Name of this pathway: Nucleotide excision repair - Carnobacterium sp. PL17GRE32
KEGG pathway carn03420
Class: Genetic Information Processing > Replication and repair
